Arginine and proline metabolism in Enterococcus faecalis ATCC 29212
Subsystem of AGORA2 Enterococcus faecalis ATCC 29212, a genome-scale metabolic model of Enterococcus faecalis ATCC 29212, version 2.01. It holds 24 reactions and 39 genes.

- 5-Deoxyadenosine + H2O -> 5-deoxyribose + Adenine in the cytosol. 5-deoxyadenosine nuclosidase, no gene assigned.
- S-Adenosyl-L-methionine + H+ -> S-Adenosylmethioninamine + CO2 in the cytosol. Adenosylmethionine Decarboxylase (EC 4.1.1.50), no gene assigned.
- agmatinium(2+) + H2O -> N-Carbamoylputrescine + Ammonium in the cytosol. Agmantine deiminase (EC 3.5.3.12), encoded by BQ6123_RS06380 or WP_002425494.1.
- L-arginine + H2O -> L-citrulline + Ammonium in the cytosol. Arginine deiminase (EC 3.5.3.6), encoded by (BQ6123_RS10750 or WP_002356129.1) or (WP_002356129.1 or BQ6123_RS10750).
- ATP + CO2 + Ammonium <-> ADP + Carbamoyl phosphate + 2 H+ in the cytosol. Carbamate kinase (EC 2.7.2.2), encoded by BQ6123_RS08840 or BQ6123_RS07415 or BQ6123_RS06375 or BQ6123_RS10740 or WP_002373405.1 or WP_075578675.1.
- N(2)-acetyl-L-ornithine + Carbamoyl phosphate -> N-Acetyl-L-citrulline + phosphate in the cytosol. N-acetylornithine carbamoyltransferase (EC 2.1.3.9), encoded by WP_025193365.1 or BQ6123_RS02315.
- 2-Oxoglutarate + erythro-4-hydroxy-L-glutamate(1-) -> 4-hydroxy-2-oxoglutarate(2-) + L-glutamate in the cytosol. L-Erythro-4-Hydroxyglutamate:2-Oxoglutarate Aminotransferase (EC 2.6.1.1), encoded by BQ6123_RS05605 or WP_002355768.1 or BQ6123_RS09655 or WP_002359774.1.
- 4-hydroxy-2-oxoglutarate(2-) <-> glyoxylate + Pyruvate in the cytosol. 2-dehydro-3-deoxy-phosphogluconate aldolase (EC 4.1.2.14), encoded by ((BQ6123_RS11760 or BQ6123_RS07230) and (BQ6123_RS11760 or BQ6123_RS07230)) or (BQ6123_RS07230 or BQ6123_RS11760).
- ATP + L-glutamate -> ADP + L-Glutamate 5-phosphate in the cytosol. glutamate 5-kinase (EC 2.7.2.11), encoded by 1201292.3.2631.peg.
- L-Glutamate 5-phosphate + H+ + NADPH <-> L-Glutamate 5-semialdehyde + NADP+ + phosphate in the cytosol. Glutamate-5-semialdehyde dehydrogenase, reversible (EC 1.2.1.41), encoded by 1201292.3.2630.peg.
- N(2)-acetyl-L-ornithine + L-glutamate <-> N-acetyl-L-glutamate(2-) + Ornithine in the cytosol. ornithine transacetylase (EC 2.3.1.35), encoded by 1201292.3.1462_17.peg or 1201292.3.3335_17.peg.
- 4-Aminobutanoate + L-arginine <-> 4-Guanidinobutanoate + Ornithine in the cytosol. L-Arginine:glycine amidinotransferase, encoded by BQ6123_RS11400.
- 4-Guanidinobutanoate + H2O <-> 4-Aminobutanoate + Urea in the cytosol. 4-Guanidinobutanoate amidinohydrolase, encoded by BQ6123_RS07455 or BQ6123_RS07395 or BQ6123_RS00115 or BQ6123_RS00110.
- Ornithine -> Ammonium + L-proline in the cytosol. ornithine cyclodeaminase (EC 4.3.1.12), encoded by 1201292.3.2202.peg or 1201292.3.2317.peg.
- NADP+ + L-proline <-> 1-Pyrroline-5-carboxylate + 2 H+ + NADPH in the cytosol. L-ProlineNADP+ 5-oxidoreductase (EC 1.5.1.2), encoded by BQ6123_RS05265 or WP_002355848.1 or BQ6123_RS09415 or WP_002362189.1.
- NAD+ + L-proline -> 1-Pyrroline-5-carboxylate + 2 H+ + NADH in the cytosol. L-ProlineNAD+ 5-Oxidoreductase (EC 1.5.1.2, 1.5.99.8), encoded by BQ6123_RS05265 or WP_002355848.1 or BQ6123_RS09415 or WP_002362189.1.
- 2-Oxoglutarate + Ornithine -> L-Glutamate 5-semialdehyde + L-glutamate in the cytosol. ornithine transaminase (EC 2.6.1.13), no gene assigned.
- gamma-glutamyl-gamma-butyraldehyde + H2O + NADP+ <-> gamma-glutamyl-gamma aminobutyric acid + 2 H+ + NADPH in the cytosol. gamma-glutamyl-gamma aminobutyric acid dehydrogenase (EC 1.2.1.-), encoded by BQ6123_RS00675 or WP_010713505.1.
- gamma-glutamyl-gamma-butyraldehyde + H2O + NAD+ <-> gamma-glutamyl-gamma aminobutyric acid + 2 H+ + NADH in the cytosol. Gamma-glutamyl-gamma aminobutyric acid dehydrogenase, NAD (EC 1.2.1.-), encoded by BQ6123_RS00675 or WP_010713505.1.
- Glutathionylspermidine + H2O -> Reduced glutathione + Spermidine in the cytosol. Glutathionylspermidine amidase (EC 3.5.1.78), encoded by WP_075578645.1.
- Putrescine + Spermidine <-> trimethylenediaminium + Homospermidine in the cytosol. Spermidine:putrescine 4-aminobutyltransferase, encoded by WP_010713605.1 or WP_002379028.1.
- 2 Putrescine <-> Homospermidine + Ammonium in the cytosol. Putrescine:putrescine 4-aminobutyltransferase (ammonia-forming), encoded by WP_002379028.1 or WP_010713605.1.
- 5-Methylthioadenosine + H2O -> 5-Methylthio-D-ribose + Adenine in the cytosol. methylthioadenosine nucleosidase (EC 3.2.2.16), encoded by BQ6123_RS08265 and BQ6123_RS08265.
- 2 H2O + 2 H+ + N2-Succinyl-L-arginine -> CO2 + 2 Ammonium + N2-Succinyl-L-ornithine in the cytosol. Succinylarginine dihydrolase (EC 2.6.1.69), encoded by BQ6123_RS10750 or WP_002356129.1.

Genes: BQ6123_RS07455, BQ6123_RS07395, BQ6123_RS00115, BQ6123_RS00110, WP_025193365.1, BQ6123_RS02315, BQ6123_RS06380, WP_002425494.1, BQ6123_RS11400, BQ6123_RS10750, WP_002356129.1, BQ6123_RS08840, BQ6123_RS07415, BQ6123_RS06375, BQ6123_RS10740, WP_002373405.1, WP_075578675.1, BQ6123_RS11760, BQ6123_RS07230, BQ6123_RS05605, WP_002355768.1, BQ6123_RS09655, WP_002359774.1, 1201292.3.2630.peg, BQ6123_RS00675, WP_010713505.1, 1201292.3.2631.peg, WP_075578645.1, BQ6123_RS08265, 1201292.3.2202.peg, 1201292.3.2317.peg, 1201292.3.1462_17.peg, 1201292.3.3335_17.peg, BQ6123_RS05265, WP_002355848.1, BQ6123_RS09415, WP_002362189.1, WP_010713605.1, WP_002379028.1